filtered-Reactions.tbl (DriesClose/Validation-PaRMMoSaHN): traumatin and (Z)-3-hexen-1-yl acetate biosynthesis
Organism: an organism or community that the file does not name
4 reactions and 5 genes.

reaction | equation | compartment | EC | gene rule | PMID
rxn00536_c0: Ethanol:NADP+ oxidoreductase | NADP + Ethanol ⇌ H+ + NADPH + Acetaldehyde | cytosol | 1.1.1.2 | EABAIN_11850 | -
rxn00765_c0: Glycerol:NADP+ oxidoreductase | NADP + Glycerol ⇌ H+ + NADPH + D-Glyceraldehyde | cytosol | 1.1.1.21, 1.1.1.139 | EABAIN_01540 or EABAIN_01890 or EABAIN_06590 or EABAIN_10490 or EABAIN_11850 | -
rxn01939_c0: indole-3-ethanol:NADP+ oxidoreductase | NADP + Tryptophol ⇌ H+ + NADPH + Indoleacetaldehyde | cytosol | 1.1.1.2 | EABAIN_11850 | -
rxn03546_c0: 6-Hydroxyhexanoate:NADP+ oxidoreductase | NADP + 6-Hydroxyhexanoate ⇌ H+ + NADPH + 6-Oxohexanoate | cytosol | 1.1.1.2 | EABAIN_11850 | -

Genes: EABAIN_11850, EABAIN_01540, EABAIN_01890, EABAIN_06590, EABAIN_10490